One subsystem of E2M01 (sirno/niche_expansion_data), a genome-scale metabolic model of an organism or community that the file does not name: 3 reactions and 2 genes.
The model file names no subsystems; reactions are grouped by the subsystem or pathway that their identifiers have in BiGG, VMH, KEGG or MetaCyc, so a group may be only a fragment of its pathway.

1. Alpha amylase, EC 3.2.1.1
   Starch -> Dextrin  (extracellular space)
   Genes: SEED_fig_6666666_289267_peg_2771

2. Methyl cis aconitase
   2-Methylcitrate <-> Methylisocitrate  (cytosol)

3. Maltodextrin glucosidase  dextrin
   2 H2O + Dextrin -> 2 D-Glucose  (cytosol)
   Genes: SEED_fig_6666666_289267_peg_111

Genes: SEED_fig_6666666_289267_peg_2771, SEED_fig_6666666_289267_peg_111

Subsystem: Carbohydrates and related molecules